Pathway: Sulfur cycle - Kitasatospora albolonga
KEGG pathway kab01320
Organism: Kitasatospora albolonga (Prokaryotes > Bacteria > Actinomycetota > Kitasatospora)
Genes are placed on KEGG's reference pathway by orthology. The organism may not use every step.
Class: Pathway map

Assimilatory sulfate reduction, sulfate => H2S (module M00176, complete in this genome)
Step 1: Sulfate => Adenylyl sulfate. ATP + Sulfate <=> Diphosphate + Adenylyl sulfate (R00529, EC 2.7.7.4). Catalysed by sulfate adenylyltransferase subunit 1: B7C62_30175; sulfate adenylyltransferase subunit 2: B7C62_30180.
Step 2: Adenylyl sulfate => 3'-Phosphoadenylyl sulfate. ATP + Adenylyl sulfate <=> ADP + 3'-Phosphoadenylyl sulfate (R00509, EC 2.7.1.25). Catalysed by adenylylsulfate kinase: B7C62_30185.
Step 3: 3'-Phosphoadenylyl sulfate => Sulfite. Thioredoxin + 3'-Phosphoadenylyl sulfate <=> Thioredoxin disulfide + Sulfite + Adenosine 3',5'-bisphosphate (R02021, EC 1.8.4.8). Catalysed by phosphoadenosine phosphosulfate reductase: B7C62_30190.
Step 4: Sulfite => Hydrogen sulfide. Hydrogen sulfide + 6 Oxidized ferredoxin + 3 H2O <=> Sulfite + 6 Reduced ferredoxin + 6 H+ (R00859, EC 1.8.7.1). Catalysed by sulfite reductase (ferredoxin): B7C62_30200.

Further reactions
* Hydrogen sulfide => L-Cysteine. O-Acetyl-L-serine + Hydrogen sulfide <=> L-Cysteine + Acetate (R00897, EC 2.5.1.47). Catalysed by cysteine synthase: B7C62_01730, B7C62_03590, B7C62_32555.

Modules complete in this genome
* Cysteine biosynthesis, serine => cysteine (M00021)
* Assimilatory sulfate reduction, sulfate => H2S (M00176)
